# Cardiolipin Biosynthesis CL(15:1(11Z)/15:1(9Z)/20:0/22:1(11Z)) (SMP0011153, PW012011)

Organism: Saccharomyces cerevisiae
Category: Metabolic

## Summary
The biosynthesis of cardiolipin (CL) begins in the endoplasmic reticulum. Glycerone phosphate interacts with an NADPH resulting in the release of NADP and glycerol 3-phosphate. Glycerol 3-phosphate reacts with glycerol-3-phosphate O-acyltransferase resulting in the release of 1-acyl-sn-glycerol 3-phosphate (lysophosphatidic acid or LysoPA). The resulting compound reacts with an acyl-CoA via lysophosphatidate acyltransferase, resulting in the release of a phosphatidic acid (PA or 1,2-diacyl-sn-glycerol 3-phosphate). Phosphatidic acid is transported to the mitochondrial outer membrane. Once in, it gets transported into the mitochondrial inner membrane. The phosphatidic acid reacts with cytidine triphosphate through a phosphatidate cytidyltransferase resulting in the release of a CDP-diacylglycerol (CDP-DG). The resulting compound reacts with a glycerol 3-phosphate through a CDP-diacylglycerol-glycerol-3-phosphate 3-phosphatidyltransferase resulting in the release of cytidine monophosphate and phosphatidylglycerophosphate (PGP). PGP reacts with phosphatidylglycerophosphatase GEP4 resulting in the release of phosphatidylglycerol (PG). PG reacts with a CDP-DG through a cardiolipin synthase resulting in the release of CL and cytidine monophosphate. Cardiolipin remodelling begins with the removal of an acyl chain to form 1-monolysocardiolipin (1-MLCL) via the lipase Cld1p. This is followed by the enzyme Taz1p transferring an acyl chain from a phospholipid (e.g. phosphatidylcholine) to reform cardiolipin.

## Proteins
Glycerol-3-phosphate O-acyltransferase 2 (GPT2, P36148); Glycerol-3-phosphate O-acyltransferase 1 (SCT1, P32784); acyl-CoA:lyso-phospholipid acyltransferase (ALE1, Q08548); Probable 1-acyl-sn-glycerol-3-phosphate acyltransferase (SLC1, P33333); Lipase 4 (TGL4, P36165); Lysophosphatidic acid:oleoyl-CoA acyltransferase 1 (LOA1, Q06508); Lipase 5 (TGL5, Q12043); CDP-diacylglycerol--glycerol-3-phosphate 3-phosphatidyltransferase (PGS1, P25578); Phosphatidate cytidylyltransferase, mitochondrial (TAM41, P53230); Phosphatidylglycerophosphatase GEP4, mitochondrial (GEP4, P38812); Protein UPS1, mitochondrial (UPS1, Q05776); Mitochondrial distribution and morphology protein 34 (MDM34, P53083); Phosphatidate cytidylyltransferase (CDS1, P38221); Mitochondrial distribution and morphology protein 35 (MDM35, O60200); Maintenance of mitochondrial morphology protein 1 (MMM1, P41800); Mitochondrial distribution and morphology protein 10 (MDM10, P18409); Mitochondrial distribution and morphology protein 12 (MDM12, Q92328); Cardiolipin synthase (CMP-forming) (CRD1, Q07560); lipase Cldp1 (CENPK1137D_3078, N1P9W4); transacylase Taz1p (CENPK1137D_1833, N1NWI7)

## Metabolites
(2E)-Hexadecenoyl-CoA; 1-MLCL(0:0/16:0/16:0/16:0); 1-palmitoylglycerol 3-phosphate; 2-MLCL(16:0/16:0/16:0/0:0); CDP-DG(15:1(11Z)/15:1(9Z)); CDP-DG(16:0/16:0); CL(15:1(11Z)/15:1(9Z)/20:0/22:1(11Z)); Coenzyme A; Cytidine monophosphate; Cytidine triphosphate; Glycerol 3-phosphate; Glycerone phosphate; Hydrogen Ion; NADP; NADPH; PA(15:1(11Z)/15:1(9Z)); PG(15:1(11Z)/15:1(9Z)); PGP(15:1(11Z)/15:1(9Z)); Palmityl-CoA; Phosphate; Pyrophosphate; Water

## Reactions
1. Hydrogen Ion + Glycerone phosphate + NADPH => NADP + Glycerol 3-phosphate
2. (2E)-Hexadecenoyl-CoA + Glycerol 3-phosphate => Coenzyme A + 1-palmitoylglycerol 3-phosphate; enzyme: Glycerol-3-phosphate O-acyltransferase (GPT2, SCT1)
3. Palmityl-CoA + 1-palmitoylglycerol 3-phosphate => Coenzyme A + PA(15:1(11Z)/15:1(9Z)); enzyme: oleoyl-CoA: lysophosphatidate acyltransferase (LOA1, ALE1, TGL4, SLC1, TGL5)
4. Transport: PA(15:1(11Z)/15:1(9Z)) [Endoplasmic Reticulum] => PA(15:1(11Z)/15:1(9Z)) [Mitochondrial Outer Membrane]; transporter: ERMES COMPLEX (MMM1, MDM12, MDM10, MDM34)
5. Transport: PA(15:1(11Z)/15:1(9Z)) [Mitochondrial Outer Membrane] => PA(15:1(11Z)/15:1(9Z)) [Inner Membrane]; transporter: Ups1/Mdm35p heterodimer (UPS1, MDM35)
6. Cytidine triphosphate + PA(15:1(11Z)/15:1(9Z)) + Hydrogen Ion => CDP-DG(15:1(11Z)/15:1(9Z)) + Pyrophosphate; enzyme: Phosphatidate cytidylyltransferase (CDS1, TAM41); EC 2.7.7.41
7. CDP-DG(15:1(11Z)/15:1(9Z)) + Glycerol 3-phosphate => Cytidine monophosphate + Hydrogen Ion + PGP(15:1(11Z)/15:1(9Z)); enzyme: CDP-diacylglycerol--glycerol-3-phosphate 3-phosphatidyltransferase (PGS1); EC 2.7.8.5
8. Water + PGP(15:1(11Z)/15:1(9Z)) => PG(15:1(11Z)/15:1(9Z)) + Phosphate; enzyme: Phosphatidylglycerophosphatase GEP4, mitochondrial (GEP4); EC 3.1.3.27
9. PG(15:1(11Z)/15:1(9Z)) + CDP-DG(16:0/16:0) => Cytidine monophosphate + Hydrogen Ion + CL(15:1(11Z)/15:1(9Z)/20:0/22:1(11Z)); enzyme: Cardiolipin synthase (CMP-forming) (CRD1); EC 2.7.8.41
10. CL(15:1(11Z)/15:1(9Z)/20:0/22:1(11Z)) => CL(15:1(11Z)/15:1(9Z)/20:0/22:1(11Z)) (the change is not specified)
11. CL(15:1(11Z)/15:1(9Z)/20:0/22:1(11Z)) => 1-MLCL(0:0/16:0/16:0/16:0); enzyme: lipase Cldp1 (CENPK1137D_3078)
12. 1-MLCL(0:0/16:0/16:0/16:0) => 2-MLCL(16:0/16:0/16:0/0:0)
13. 2-MLCL(16:0/16:0/16:0/0:0) => 2-MLCL(16:0/16:0/16:0/0:0) (the change is not specified)
14. 2-MLCL(16:0/16:0/16:0/0:0) => CL(15:1(11Z)/15:1(9Z)/20:0/22:1(11Z)); enzyme: transacylase Taz1p (CENPK1137D_1833)